Cardiolipin Biosynthesis CL(16:0/22:5(7Z,10Z,13Z,16Z,19Z)/22:5(7Z,10Z,13Z,16Z,19Z)/18:1(11Z)) (SMP0068889, PW069902)

Organism: Mus musculus
Category: Metabolic

Summary
Cardiolipin (CL) is an important component of the inner mitochondrial membrane where it constitutes about 20% of the total lipid composition. It is essential for the optimal function of numerous enzymes that are involved in mitochondrial energy metabolism (Wikipedia). Cardiolipin biosynthesis occurs mainly in the mitochondria, but there also exists an alternative synthesis route for CDP-diacylglycerol that takes place in the endoplasmic reticulum. This second route may supplement this pathway. All membrane-localized enzymes are coloured dark green in the image. First, dihydroxyacetone phosphate (or glycerone phosphate) from glycolysis is used by the cytosolic enzyme glycerol-3-phosphate dehydrogenase [NAD(+)] to synthesize sn-glycerol 3-phosphate. Second, the mitochondrial outer membrane enzyme glycerol-3-phosphate acyltransferase esterifies an acyl-group to the sn-1 position of sn-glycerol 3-phosphate to form 1-acyl-sn-glycerol 3-phosphate (lysophosphatidic acid or LPA). Third, the enzyme 1-acyl-sn-glycerol-3-phosphate acyltransferase converts LPA into phosphatidic acid (PA or 1,2-diacyl-sn-glycerol 3-phosphate) by esterifying an acyl-group to the sn-2 position of the glycerol backbone. PA is then transferred to the inner mitochondrial membrane to continue cardiolipin synthesis. Fourth, magnesium-dependent phosphatidate cytidylyltransferase catalyzes the conversion of PA into CDP-diacylglycerol. Fifth, CDP-diacylglycerol--glycerol-3-phosphate 3-phosphatidyltransferase synthesizes phosphatidylglycerophosphate (PGP). Sixth, phosphatidylglycerophosphatase and protein-tyrosine phosphatase dephosphorylates PGP to form phosphatidylglycerol (PG). Last, cardiolipin synthase catalyzes the synthesis of cardiolipin by transferring a phosphatidyl group from a second CDP-diacylglycerol to PG. It requires a divalent metal cation cofactor.

Proteins
Glycerol-3-phosphate acyltransferase 1, mitochondrial (Gpam, Q61586); Phosphatidylglycerophosphatase and protein-tyrosine phosphatase 1 (Ptpmt1, Q66GT5); CDP-diacylglycerol--glycerol-3-phosphate 3-phosphatidyltransferase, mitochondrial (Pgs1, Q8BHF7); Phosphatidate cytidylyltransferase 2 (Cds2, Q99L43); 1-acyl-sn-glycerol-3-phosphate acyltransferase epsilon (Agpat5, Q9D1E8); Cardiolipin synthase (CMP-forming) (Crls1, Q80ZM8); Glycerol-3-phosphate dehydrogenase [NAD(+)], cytoplasmic (Gpd1, P13707)

Metabolites
CDP-DG(16:0/22:5(7Z,10Z,13Z,16Z,19Z)); CDP-DG(22:5(7Z,10Z,13Z,16Z,19Z)/18:1(11Z)); CL(16:0/22:5(7Z,10Z,13Z,16Z,19Z)/22:5(7Z,10Z,13Z,16Z,19Z)/18:1(11Z)); Clupanodonoyl-CoA; Coenzyme A; Cytidine monophosphate; Cytidine triphosphate; Dihydroxyacetone phosphate; Glycerol 3-phosphate; Hydrogen Ion; LPA(16:0/0:0); NAD; NADH; PA(16:0/22:5(7Z,10Z,13Z,16Z,19Z)); PG(16:0/22:5(7Z,10Z,13Z,16Z,19Z)); PGP(16:0/22:5(7Z,10Z,13Z,16Z,19Z)); Palmityl-CoA; Phosphate; Pyrophosphate; Water

Reactions
1. NADH + Dihydroxyacetone phosphate + Hydrogen Ion => NAD + Glycerol 3-phosphate; catalysed by Glycerol-3-phosphate dehydrogenase [NAD(+)], cytoplasmic (Gpd1)
2. Palmityl-CoA + Glycerol 3-phosphate => Coenzyme A + LPA(16:0/0:0); catalysed by Glycerol-3-phosphate acyltransferase 1, mitochondrial (Gpam)
3. Clupanodonoyl-CoA + LPA(16:0/0:0) => Coenzyme A + PA(16:0/22:5(7Z,10Z,13Z,16Z,19Z)); catalysed by 1-acyl-sn-glycerol-3-phosphate acyltransferase epsilon (Agpat5)
4. Transport: PA(16:0/22:5(7Z,10Z,13Z,16Z,19Z)) [Mitochondrial Outer Membrane] => PA(16:0/22:5(7Z,10Z,13Z,16Z,19Z)) [Mitochondrial Inner Membrane]
5. PA(16:0/22:5(7Z,10Z,13Z,16Z,19Z)) + Cytidine triphosphate => CDP-DG(16:0/22:5(7Z,10Z,13Z,16Z,19Z)) + Pyrophosphate; catalysed by Phosphatidate cytidylyltransferase 2 (Cds2); EC 2.7.7.41
6. CDP-DG(16:0/22:5(7Z,10Z,13Z,16Z,19Z)) + Glycerol 3-phosphate => Cytidine monophosphate + PGP(16:0/22:5(7Z,10Z,13Z,16Z,19Z)); catalysed by CDP-diacylglycerol--glycerol-3-phosphate 3-phosphatidyltransferase, mitochondrial (Pgs1); EC 2.7.8.5
7. Water + PGP(16:0/22:5(7Z,10Z,13Z,16Z,19Z)) => PG(16:0/22:5(7Z,10Z,13Z,16Z,19Z)) + Phosphate; catalysed by Phosphatidylglycerophosphatase and protein-tyrosine phosphatase 1 (Ptpmt1)
8. CDP-DG(22:5(7Z,10Z,13Z,16Z,19Z)/18:1(11Z)) + PG(16:0/22:5(7Z,10Z,13Z,16Z,19Z)) => Cytidine monophosphate + CL(16:0/22:5(7Z,10Z,13Z,16Z,19Z)/22:5(7Z,10Z,13Z,16Z,19Z)/18:1(11Z)); catalysed by Cardiolipin synthase (CMP-forming) (Crls1)

Linked pathways
Glycolysis via Dihydroxyacetone phosphate